Nucleotide interconversion in Streptococcus pneumoniae GA60190
Subsystem of AGORA2 Streptococcus pneumoniae GA60190, a genome-scale metabolic model of Streptococcus pneumoniae GA60190, version 2.01. It holds 53 reactions and 24 genes.

- AMP + ATP <=> 2 ADP in the cytosol. Adenylate Kinase (EC 2.7.4.3), encoded by 1105120.3.222_17.peg. Rhea 12976; KEGG R00127; MetaNetX MNXR95450.
- AMP + triphosphate(5-) <=> ADP + Diphosphate in the cytosol. adenylate kinase (Inorganic triphosphate) (EC 2.7.4.3), encoded by CN14_RS04380. MetaNetX MNXR480.
- AMP + GTP <=> ADP + GDP in the cytosol. Adentylate Kinase (GTP) (EC 2.7.4.10, 2.7.4.4), encoded by 1105120.3.222_17.peg. MetaNetX MNXR95452.
- ATP => 3,5-cyclic AMP(1-) + Diphosphate in the cytosol. Adenylate Cyclase (EC 4.6.1.1), encoded by CN14_RS08235 or CN14_RS08235. Rhea 15392; KEGG R00089; MetaNetX MNXR95444.
- ADPribose + H2O => AMP + 2 H+ + alpha-D-Ribose 5-phosphate in the cytosol. ADPribose Diphosphatase (EC 3.6.1.13), encoded by CN14_RS07750. MetaNetX MNXR95480.
- H2O + adenosine 3,5-bismonophosphate(4-) => AMP + phosphate in the cytosol. 3, 5-Bisphosphate Nucleotidase (EC 3.1.3.7, 3.1.3.97), no gene assigned. Rhea 10043; KEGG R00188; MetaNetX MNXR96321.
- ATP + Cytidine => ADP + CMP + H+ in the cytosol. ATPcytidine 5-Phosphotransferase (EC 2.7.1.213, 2.7.1.48), encoded by CN14_RS08650. Rhea 24677; KEGG R00513; MetaNetX MNXR97041.
- Cytidine + GTP => CMP + GDP + H+ in the cytosol. cytidine kinase (GTP) (EC 2.7.1.213, 2.7.1.48), encoded by CN14_RS08650. Rhea 28165; KEGG R00517; MetaNetX MNXR97042.
- ATP + CMP <=> ADP + CDP in the cytosol. Cytidylate Kinase (CMP) (EC 2.7.4.14, 2.7.4.25), encoded by CN14_RS10380. Rhea 11603; KEGG R00512; MetaNetX MNXR97047.
- AMP + CTP <=> ADP + CDP in the cytosol. adenylate kinase (CTP), encoded by 1105120.3.222_17.peg.
- ATP + CDP <=> ADP + CTP in the cytosol. Nucleoside-Diphosphate Kinase (ATP:CDP) (EC 2.7.4.6), encoded by CN14_RS12145. Rhea 25240; KEGG R00570; MetaNetX MNXR101936.
- CTP + Reduced thioredoxin => dCTP + H2O + Oxidized thioredoxin in the cytosol. ribonucleoside-triphosphate reductase (CTP) (EC 1.17.4.2), encoded by CN14_RS04245. KEGG R02022; MetaNetX MNXR104076.
- AMP + dCTP <=> ADP + dCDP in the cytosol. adenylate kinase (dCTP), encoded by 1105120.3.222_17.peg.
- ATP + dCMP <=> ADP + dCDP in the cytosol. Cytidylate Kinase (dCMP) (EC 2.7.4.13, 2.7.4.14, 2.7.4.25), encoded by CN14_RS10380. Rhea 25097; KEGG R01665; MetaNetX MNXR97053.
- ATP + dCDP <=> ADP + dCTP in the cytosol. Nucleoside-Diphosphate Kinase (ATP:dCDP) (EC 2.7.4.6), encoded by CN14_RS12145. Rhea 27681; KEGG R02326; MetaNetX MNXR101939.
- CDP + Reduced thioredoxin => dCDP + H2O + Oxidized thioredoxin in the cytosol. Ribonucleoside-Diphosphate Reductase (CDP) (EC 1.17.4.1), encoded by CN14_RS08530 and CN14_RS08525 and CN14_RS04080. KEGG R02024; MetaNetX MNXR104064.
- ATP + dGMP <=> ADP + dGDP in the cytosol. Deoxyguanylate Kinase (dGMP:ATP) (EC 2.7.4.12, 2.7.4.13, 2.7.4.8), encoded by CN14_RS10965. Rhea 12700; KEGG R02090; MetaNetX MNXR97320.
- AMP + dGTP <=> ADP + dGDP in the cytosol. adenylate kinase (dGTP), encoded by 1105120.3.222_17.peg.
- ATP + dGDP <=> ADP + dGTP in the cytosol. Nucleoside-Diphosphate Kinase (ATP:dGDP) (EC 2.7.4.6), encoded by CN14_RS12145. Rhea 27693; KEGG R01857; MetaNetX MNXR96118.
- ATP + Deoxyuridine => ADP + dUMP + H+ in the cytosol. Deoxyuridine Kinase (ATP:Deoxyuridine) (EC 2.7.1.145, 2.7.1.21), encoded by CN14_RS07900. Rhea 28209; KEGG R02099; MetaNetX MNXR97817.
- dUMP + 5,10-Methylenetetrahydrofolate => 7,8-Dihydrofolate + dTMP in the cytosol. Thymidylate Synthase (EC 2.1.1.45), encoded by 1105120.3.625_20.peg. KEGG R02101; MetaNetX MNXR104889.
- ATP + dTMP => ADP + dTDP in the cytosol. DTMP Kinase (EC 2.7.4.12, 2.7.4.13, 2.7.4.9), encoded by CN14_RS07510. Rhea 13520; KEGG R02094; MetaNetX MNXR97804.
- AMP + dTTP <=> ADP + dTDP in the cytosol. adenylate kinase (dTTP), encoded by 1105120.3.222_17.peg.
- ATP + dTDP <=> ADP + dTTP in the cytosol. Nucleoside-Diphosphate Kinase (ATP:dTDP) (EC 2.7.4.6), encoded by CN14_RS12145. Rhea 27685; KEGG R02093; MetaNetX MNXR101937.
- Deoxyuridine + phosphate <=> 2-Deoxy-D-ribose 1-phosphate + uracil in the cytosol. Deoxyuridine Phosphorylase (EC 2.4.2.1, 2.4.2.2, 2.4.2.3, 2.4.2.4), encoded by (CN14_RS06975 or CN14_RS06995) or CN14_RS07025. Rhea 22827; KEGG R02484; MetaNetX MNXR97818.
- ATP + GDP <=> ADP + GTP in the cytosol. Nucleoside-Diphosphate Kinase (ATP:GDP) (EC 2.7.4.6), encoded by CN14_RS12145. Rhea 27689; KEGG R00330; MetaNetX MNXR96119.
- ATP + UDP <=> ADP + UTP in the cytosol. Nucleoside-Diphosphate Kinase (ATP:UDP) (EC 2.7.4.6), encoded by 1105120.3.1871_16.peg. Rhea 25101; KEGG R00156; MetaNetX MNXR101935.
- ATP + Ammonium + UTP => ADP + CTP + 2 H+ + phosphate in the cytosol. CTP Synthase (NH3) (EC 6.3.4.2), encoded by CN14_RS05430. Rhea 16600; KEGG R00571; MetaNetX MNXR96944.
- Cytidine + UTP => CMP + H+ + UDP in the cytosol. UTPcytidine 5-phosphotransferase (EC 2.7.1.48), encoded by CN14_RS08650. MetaNetX MNXR73672.
- Reduced thioredoxin + UTP => dUTP + H2O + Oxidized thioredoxin in the cytosol. ribonucleoside-triphosphate reductase (UTP) (EC 1.17.4.2), encoded by CN14_RS04245. KEGG R02023; MetaNetX MNXR104079.
- AMP + dUTP <=> ADP + dUDP in the cytosol. adenylate kinase (dUTP), encoded by 1105120.3.222_17.peg.
- ATP + dUDP <=> ADP + dUTP in the cytosol. Nucleoside-Diphosphate Kinase (ATP:dUDP) (EC 2.7.4.6), encoded by CN14_RS12145. Rhea 28585; KEGG R02331; MetaNetX MNXR101938.
- AMP + UTP <=> ADP + UDP in the cytosol. Uridine triphosphate:AMP phosphotransferase (EC 2.7.4.10), encoded by 1105120.3.222_17.peg. MetaNetX MNXR73615.
- Adenosine + phosphate <=> Adenine + alpha-D-Ribose 1-phosphate in the cytosol. Purine-Nucleoside Phosphorylase (Adenosine) (EC 2.4.2.1), encoded by CN14_RS06975 or CN14_RS06995. Rhea 27645; KEGG R01561; MetaNetX MNXR103343.
- phosphate + xanthosine <=> alpha-D-Ribose 1-phosphate + Xanthine in the cytosol. Purine-Nucleoside Phosphorylase (Xanthosine) (EC 2.4.2.-, 2.4.2.1), encoded by CN14_RS06975 or CN14_RS06995. Rhea 27641; KEGG R02297; MetaNetX MNXR103349.
- ADP + Reduced thioredoxin => dADP + H2O + Oxidized thioredoxin in the cytosol. Ribonucleoside-Diphosphate Reductase (ADP) (EC 1.17.4.1), encoded by CN14_RS08525 and CN14_RS08530 and CN14_RS04080. KEGG R02017; MetaNetX MNXR104060.
- AMP + dATP <=> ADP + dADP in the cytosol. adenylate kinase (dATP), encoded by 1105120.3.222_17.peg.
- dATP + GMP <=> dADP + GDP in the cytosol. guanylate kinase (GMPdATP) (EC 2.7.4.8), encoded by CN14_RS10965. MetaNetX MNXR69139.
- ATP + dADP <=> ADP + dATP in the cytosol. Nucleoside-Diphosphate Kinase (ATP:dADP) (EC 2.7.4.6), encoded by CN14_RS12145. Rhea 27677; KEGG R01137; MetaNetX MNXR101940.
- ATP + dAMP(2-) <=> ADP + dADP in the cytosol. ATP:AMP Phosphotransferase Ec:2.7.4.11, encoded by CN14_RS04380. MetaNetX MNXR68634.
- GDP + Reduced thioredoxin => dGDP + H2O + Oxidized thioredoxin in the cytosol. Ribonucleoside-Diphosphate Reductase (GDP) (EC 1.17.4.1), encoded by CN14_RS04080 and CN14_RS08530 and CN14_RS08525. KEGG R02019; MetaNetX MNXR104062.
- Reduced thioredoxin + UDP => dUDP + H2O + Oxidized thioredoxin in the cytosol. Ribonucleoside-Diphosphate Reductase (UDP) (EC 1.17.4.1), encoded by CN14_RS08525 and CN14_RS08530 and CN14_RS04080. KEGG R02018; MetaNetX MNXR104066.
- ATP + Reduced thioredoxin => dATP + H2O + Oxidized thioredoxin in the cytosol. ribonucleoside-triphosphate reductase (ATP) (EC 1.17.4.2), encoded by CN14_RS04245. KEGG R02014; MetaNetX MNXR104070.
- GTP + Reduced thioredoxin => dGTP + H2O + Oxidized thioredoxin in the cytosol. ribonucleoside-triphosphate reductase (GTP) (EC 1.17.4.2), encoded by CN14_RS04245. KEGG R02020; MetaNetX MNXR104073.
- ATP + Thymidine => ADP + dTMP + H+ in the cytosol. Thymidine Kinase (ATP:Thymidine) (EC 2.7.1.145, 2.7.1.21), encoded by CN14_RS07900. KEGG R01567; MetaNetX MNXR104885.
- ATP + UMP <=> ADP + UDP in the cytosol. UMP Kinase (EC 2.7.4.14, 2.7.4.22, 2.7.4.4), no gene assigned. KEGG R00158; MetaNetX MNXR105118.
- L-aspartate + GTP + IMP => N6-(1,2-Dicarboxyethyl)-AMP + GDP + 2 H+ + phosphate in the cytosol. Adenylosuccinate Synthase (EC 6.3.4.4), encoded by 1105120.3.10.peg. Rhea 15756; KEGG R01135; MetaNetX MNXR95495.
- Cytidine + ITP(3-) => CMP + H+ + IDP(3-) in the cytosol. ITPcytidine 5-phosphotransferase (EC 2.7.4.14), encoded by CN14_RS10380. MetaNetX MNXR73711.
- ATP + IDP(3-) <=> ADP + ITP(3-) in the cytosol. Nucleoside-Diphosphate Kinase (ATP:IDP) (EC 2.7.4.6), encoded by CN14_RS12145. Rhea 30350; KEGG R00722; MetaNetX MNXR101941.
- ATP + GMP <=> ADP + GDP in the cytosol. Guanylate Kinase (GMP:ATP) (EC 2.7.4.8), encoded by CN14_RS10965. Rhea 20783; KEGG R00332; MetaNetX MNXR100144.
- GMP + 2 H+ + NADPH => IMP + NADP+ + Ammonium in the cytosol. GMP Reductase (EC 1.7.1.7), encoded by 1105120.3.1178.peg. Rhea 17188; KEGG R01134; MetaNetX MNXR100382.
- H2O + IMP + NAD+ => H+ + NADH + Xanthosine 5-phosphate in the cytosol. IMP Dehydrogenase (EC 1.1.1.205), encoded by 1105120.3.1363_19.peg. Rhea 11711; KEGG R01130; MetaNetX MNXR100830.
- ATP + L-glutamine + H2O + Xanthosine 5-phosphate => AMP + L-glutamate + GMP + 2 H+ + Diphosphate in the cytosol. GMP Synthase (EC 6.3.5.2), encoded by 1105120.3.2150_17.peg. Rhea 11683; KEGG R01231; MetaNetX MNXR100384.

Genes: 1105120.3.222_17.peg, CN14_RS04380, CN14_RS08235, CN14_RS07750, 1105120.3.10.peg, CN14_RS05430, CN14_RS08650, CN14_RS10380, CN14_RS10965, CN14_RS07510, CN14_RS07900, CN14_RS06975, CN14_RS06995, CN14_RS07025, 1105120.3.1178.peg, 1105120.3.2150_17.peg, 1105120.3.1363_19.peg, CN14_RS12145, 1105120.3.1871_16.peg, CN14_RS08525, CN14_RS08530, CN14_RS04080, CN14_RS04245, 1105120.3.625_20.peg